AGORA2 Escherichia coli KTE201: Methionine and cysteine metabolism
Organism: Escherichia coli KTE201
30 reactions and 45 genes.

reaction | equation | compartment | EC | gene rule | PMID
homoserine O-succinyltransferase | L-homoserine + Succinyl-CoA => CoA + O-Succinyl-L-homoserine | cytosol | 2.3.1.46 | 1181747.3.38.peg | -
O-succinylhomoserine lyase reversible | L-cysteine + O-Succinyl-L-homoserine <=> L-cystathionine + H+ + Succinate | cytosol | 4.2.99.9 | WP_000197205.1 or A15C_RS12860 | -
cystathionine b-lyase | L-cystathionine + H2O => L-homocysteine + Ammonium + Pyruvate | cytosol | 4.4.1.8 | 1181747.3.4128_18.peg | -
Adenosylhomocysteinase | S-Adenosyl-L-homocysteine + H2O <=> Adenosine + L-homocysteine | cytosol | 3.3.1.1 | WP_000891621.1 or WP_001007140.1 or A15C_RS13425 | -
Cystathionine Beta-Synthase | L-homocysteine + L-serine => L-cystathionine + H2O | cytosol | 4.2.1.22 | 1181747.3.3445_5.peg or 1181747.3.3451_5.peg | -
Methionine Synthase | 5-Methyltetrahydrofolate + L-homocysteine => H+ + L-methionine + 5,6,7,8-Tetrahydrofolate | cytosol | 2.1.1.13 | 1181747.3.44.peg | -
Methionine Adenosyltransferase | ATP + H2O + L-methionine => S-Adenosyl-L-methionine + phosphate + Diphosphate | cytosol | 2.5.1.6 | A15C_RS18475 or A15C_RS26625 | -
Methyltransferase | 5 Methyltetrahydropteroyltri L glutamate + S-Adenosyl-L-homocysteine + H+ <=> S-Adenosyl-L-methionine + Tetrahydropteroyltri L glutamate | cytosol | 2.1.1.- | A15C_RS13490 or WP_000153937.1 | -
S-adenosyl-L-methionine:(S)-coclaurine-N-methyltransferase | S-Adenosyl-L-methionine + (S)-Coclaurine <=> S-Adenosyl-L-homocysteine + H+ + (S)-N-Methylcoclaurine | cytosol | - | WP_001286540.1 or A15C_RS05770 | -
S-adenosylhomocysteine nucleosidase reversible | S-Adenosyl-L-homocysteine + H2O <=> Adenine + S-Ribosyl-L-homocysteine | cytosol | 3.2.2.9 | A15C_RS20375 and A15C_RS20375 | -
S-ribosylhomocysteine cleavage enzyme | S-Ribosyl-L-homocysteine => 4,5-dihydroxy-2,3-pentanedione + L-homocysteine | cytosol | 4.4.1.21 | A15C_RS19735 or WP_001130208.1 | -
5 methyltetrahydropteroyltriglutamate homocysteine S methyltransferase | 5 Methyltetrahydropteroyltri L glutamate + L-homocysteine => L-methionine + Tetrahydropteroyltri L glutamate | cytosol | 2.1.1.14 | 1181747.3.5007_18.peg | -
methionine g lyase | H2O + L-methionine => 2-Oxobutanoate + Methanethiol + Ammonium | cytosol | 4.4.1.11 | A15C_RS03520 | -
O-succinylhomoserine lyase (elimination), reversible | H2O + O-Succinyl-L-homoserine <=> 2-Oxobutanoate + H+ + Ammonium + Succinate | cytosol | 4.2.99.9 | WP_000197205.1 or A15C_RS12860 | -
L-methionine methanethiol-lyase | L-methionine <=> 2-Aminobut-2-enoate + Methanethiol | cytosol | - | A15C_RS03520 | -
L-methionine-S-oxide reductase, reversible | L-Methionine Sulfoxide + Reduced thioredoxin <=> H2O + L-methionine + Oxidized thioredoxin | cytosol | 1.8.4.13, 1.8.4.14 | A15C_RS22465 | -
cysteine synthase (Thiosulfate) | O-Acetyl-L-serine + Reduced thioredoxin + thiosulfate(2-) <=> Acetate + L-cysteine + H+ + Sulfite + Oxidized thioredoxin | cytosol | 2.5.1.47 | A15C_RS00770 | -
Cysteine Desulfhydrase | L-cysteine + H2O => Hydrogen sulfide + Ammonium + Pyruvate | cytosol | 4.4.1.1 | A15C_RS17685 or WP_001537474.1 | -
cysteine synthase | O-Acetyl-L-serine + Hydrogen sulfide => Acetate + L-cysteine + H+ | cytosol | 2.5.1.47 | 1181747.3.3445_5.peg or 1181747.3.3451_5.peg | -
Cysteine Transaminase | 2-Oxoglutarate + L-cysteine <=> L-glutamate + 3-mercaptopyruvate | cytosol | 2.6.1.1, 2.6.1.3 | WP_000612049.1 | -
2-keto-4-methylthiobutyrate transamination | 2-keto-4-methylthiobutyrate + L-glutamate => 2-Oxoglutarate + L-methionine | cytosol | 2.6.1.5, 2.6.1.57 | A15C_RS10510 | -
3-Mercaptopyruvate:Cyanide Sulfurtransferase | 3-mercaptopyruvate + Sulfite => Pyruvate + thiosulfate(2-) | cytosol | 2.8.1.2 | A15C_RS09785 or WP_000951218.1 | -
3-sulfolactate bisulfite-lyase | 3-Sulfolactate <=> H+ + Pyruvate + Sulfite | cytosol | - | WP_001237802.1 or A15C_RS04800 | -
3-Mercaptolactate:NAD+ Oxidoreductase | 3-Mercaptolactate + NAD+ <=> H+ + 3-mercaptopyruvate + NADH | cytosol | 1.1.1.27 | A15C_RS22085 or A15C_RS14680 | -
3-Mercaptopyruvate Sulfurtransferase | hydrogen cyanide + 3-mercaptopyruvate => H+ + Pyruvate + thiocyanate | cytosol | 2.8.1.2 | WP_000951218.1 or A15C_RS09785 | -
O-Acetyl-L-homoserine succinate-lyase (adding cysteine) | O-Acetyl-L-homoserine + L-cysteine => Acetate + L-cystathionine + H+ | cytosol | 2.5.1.48 | 1181747.3.5137.peg | -
S-adenosyl-L-methionine:S-adenosyl-L-methionine 3-amino-3-carboxypropyltransferase | 3 S-Adenosyl-L-methionine <=> 3 5-Methylthioadenosine + 4 H+ + Nicotianamine | cytosol | - | A15C_RS00770 | -
RE3009C | Phosphoadenosine phosphosulfate + Reduced thioredoxin => 2 H+ + adenosine 3,5-bismonophosphate(4-) + Sulfite + Oxidized thioredoxin | cytosol | - | (A15C_RS19385 and unknown gene) or (WP_000526507.1 or WP_000534660.1 or WP_000213028.1) | -
Serine acetyltransferase (EC 2.3.1.30) | Acetyl-CoA + L-serine => O-Acetyl-L-serine + CoA | cytosol | 2.3.1.30 | 1181747.3.1135_4.peg or 1181747.3.4771_1.peg | -
L-Serine Ammonia-Lyase Ec:4.3.1.17 | L-serine => Ammonium + Pyruvate | cytosol | 4.3.1.17 | WP_000624295.1 or WP_000622140.1 or ((A15C_RS17110 or A15C_RS19215 or A15C_RS04025) and (A15C_RS17110 or A15C_RS19215 or A15C_RS04025)) | -

Genes: A15C_RS13490, WP_000153937.1, WP_000891621.1, WP_001007140.1, A15C_RS13425, A15C_RS20375, WP_001286540.1, A15C_RS05770, A15C_RS00770, A15C_RS17685, WP_001537474.1, 1181747.3.3445_5.peg, 1181747.3.3451_5.peg, WP_000612049.1, 1181747.3.4128_18.peg, A15C_RS09785, WP_000951218.1, 1181747.3.38.peg, A15C_RS22085, A15C_RS14680, A15C_RS18475, A15C_RS26625, 1181747.3.5137.peg, A15C_RS03520, 1181747.3.44.peg, A15C_RS22465, 1181747.3.5007_18.peg, A15C_RS19385, WP_000526507.1, WP_000534660.1, WP_000213028.1, A15C_RS19735, WP_001130208.1, 1181747.3.1135_4.peg, 1181747.3.4771_1.peg, WP_000197205.1, A15C_RS12860, WP_001237802.1, A15C_RS04800, A15C_RS10510, WP_000624295.1, WP_000622140.1, A15C_RS17110, A15C_RS19215, A15C_RS04025